Metabolic pathways - Apaloderma vittatum (bar-tailed trogon) (part 8 of 11)
KEGG pathway avit01100
Organism: Apaloderma vittatum (bar-tailed trogon) (Eukaryotes > Animals > Birds > other Telluraves)
Genes are placed on KEGG's reference pathway by orthology. The organism may not use every step.
Only part of this genome's gene assignments is listed here.

Further reactions:
  UMP <=> Uridine. dTTP + Uridine <=> dTDP + UMP (R02097). Catalysed by uridine kinase: UCK1, 104274813, UCKL1.
  UMP <=> Uridine. dCTP + Uridine <=> dCDP + UMP (R02327). Catalysed by uridine kinase: UCK1, 104274813, UCKL1.
  UMP <=> Uridine. dUTP + Uridine <=> dUDP + UMP (R02332). Catalysed by uridine kinase: UCK1, 104274813, UCKL1.
  Riboflavin <=> FMN. FMN + H2O <=> Riboflavin + Orthophosphate (R00548, EC 3.1.3.2). Catalysed by low molecular weight phosphotyrosine protein phosphatase: ACP1; lysosomal acid phosphatase: 104273256.
  FAD <=> FMN. FAD + H2O <=> AMP + FMN (R00160, EC 3.6.1.9). Catalysed by ectonucleotide pyrophosphatase/phosphodiesterase family member 1/3: ENPP3, ENPP1.
  Thiamin diphosphate <=> Thiamin monophosphate. Thiamin diphosphate + H2O <=> Thiamin monophosphate + Orthophosphate (R00615, EC 3.6.1.15). Catalysed by nucleoside-triphosphatase: NTPCR.
  Thiamin diphosphate <=> Thiamin triphosphate. Thiamin diphosphate + ADP <=> Thiamin triphosphate + AMP (R11319, EC 2.7.4.3). Catalysed by adenylate kinase: AK8, AK5, 104271091, AK7, AK1, AK2, AK4.
  1-Phosphatidyl-D-myo-inositol <=> Inositol 1-phosphate. 1-Phosphatidyl-D-myo-inositol + H2O <=> Inositol 1-phosphate + 1,2-Diacyl-sn-glycerol (R03332, EC 3.1.4.11). Catalysed by phosphatidylinositol phospholipase C, gamma-1: 104278062; phosphatidylinositol phospholipase C, delta: PLCD1, 104277478; phosphatidylinositol phospholipase C, beta: PLCB2, PLCB1, PLCB4; phosphatidylinositol phospholipase C, gamma-2: PLCG2; phosphatidylinositol phospholipase C, epsilon: PLCE1; phosphatidylinositol phospholipase C, zeta: 104281286; phosphatidylinositol phospholipase C, eta: PLCH2, PLCH1.
  Inositol 1-phosphate <=> myo-Inositol. Inositol 1-phosphate + H2O <=> myo-Inositol + Orthophosphate (R01185, EC 3.1.3.25). Catalysed by myo-inositol-1(or 4)-monophosphatase: IMPA2, IMPA1.
  1-Phosphatidyl-D-myo-inositol <=> 1-Phosphatidyl-1D-myo-inositol 3-phosphate. ATP + 1-Phosphatidyl-D-myo-inositol <=> ADP + 1-Phosphatidyl-1D-myo-inositol 3-phosphate (R03362, EC 2.7.1.137, 2.7.1.154). Catalysed by phosphatidylinositol 3-kinase: PIK3C3 (104274277); phosphatidylinositol-4-phosphate 3-kinase: PIK3C2A (104275092).
  1-Phosphatidyl-D-myo-inositol <=> 1-Phosphatidyl-1D-myo-inositol 3-phosphate. 1-Phosphatidyl-1D-myo-inositol 3-phosphate + H2O <=> 1-Phosphatidyl-D-myo-inositol + Orthophosphate (R03363, EC 3.1.3.64, 3.1.3.67). Catalysed by myotubularin: MTM1 (104280691); phosphatidylinositol-3,4,5-trisphosphate 3-phosphatase and dual-specificity protein phosphatase PTEN: PTEN (104277874).
  1-Phosphatidyl-D-myo-inositol <=> 1-Phosphatidyl-1D-myo-inositol 4-phosphate. 1-Phosphatidyl-1D-myo-inositol 4-phosphate + H2O <=> 1-Phosphatidyl-D-myo-inositol + Orthophosphate (R11680, EC 3.1.3.-). Catalysed by phosphatidylinositol 4-phosphatase: SACM1L (104269924); phosphatidylinositol 4-phosphatase: INPP5F (104280681).
  1-Phosphatidyl-1D-myo-inositol 4-phosphate <=> 1-Phosphatidyl-D-myo-inositol 4,5-bisphosphate. 1-Phosphatidyl-D-myo-inositol 4,5-bisphosphate + H2O <=> 1-Phosphatidyl-1D-myo-inositol 4-phosphate + Orthophosphate (R04404, EC 3.1.3.36). Catalysed by inositol polyphosphate 5-phosphatase INPP5B/F: INPP5B (104268028), OCRL (104280865); inositol polyphosphate 5-phosphatase INPP5E: INPP5E (104268329); synaptojanin: SYNJ2 (104267539), SYNJ1 (104278072).
  1-Phosphatidyl-1D-myo-inositol 4-phosphate <=> 1-Phosphatidyl-1D-myo-inositol 3,4-bisphosphate. ATP + 1-Phosphatidyl-1D-myo-inositol 4-phosphate <=> ADP + 1-Phosphatidyl-1D-myo-inositol 3,4-bisphosphate (R05795, EC 2.7.1.154). Catalysed by phosphatidylinositol-4-phosphate 3-kinase: PIK3C2A.
  1-Phosphatidyl-1D-myo-inositol 3,4-bisphosphate <=> 1-Phosphatidyl-1D-myo-inositol 3-phosphate. 1-Phosphatidyl-1D-myo-inositol 3,4-bisphosphate + H2O <=> 1-Phosphatidyl-1D-myo-inositol 3-phosphate + Orthophosphate (R07299, EC 3.1.3.66). Catalysed by inositol polyphosphate-4-phosphatase: INPP4A, INPP4B.
  (GlcN)1 (Ino-P)1 <=> 6-(alpha-D-glucosaminyl)-1D-myo-inositol. G00144 + H2O <=> 6-(alpha-D-glucosaminyl)-1D-myo-inositol + Phosphatidate (R06623, EC 3.1.4.50). Catalysed by glycosylphosphatidylinositol phospholipase D: GPLD1 (104267477).
  (GlcN)1 (Ino(acyl)-P)1 (Man)3 (EtN)1 (P)1 <=> (GlcN)1 (Ino(acyl)-P)1 (Man)4 (EtN)1 (P)1. Dolichyl phosphate D-mannose + G00149 <=> Dolichyl phosphate + G00140 (R07129, EC 2.4.1.-). Catalysed by GPI mannosyltransferase 4: PIGZ (104267710).
  (GlcN)1 (Ino(acyl)-P)1 (Man)4 (EtN)1 (P)1 <=> (GlcN)1 (Ino(acyl)-P)1 (Man)4 (EtN)2 (P)2. Phosphatidylethanolamine + G00140 <=> 1,2-Diacyl-sn-glycerol + G00141 (R05923, EC 2.7.-.-). Catalysed by GPI ethanolamine phosphate transferase 2/3 subunit F: PIGF; GPI ethanolamine phosphate transferase 3 subunit O: PIGO.
  (GlcN)1 (Ino(acyl)-P)1 (Man)4 (EtN)2 (P)2 <=> (GlcN)1 (Ino(acyl)-P)1 (Man)4 (EtN)3 (P)3. Phosphatidylethanolamine + G00141 <=> 1,2-Diacyl-sn-glycerol + G00151 (R05924, EC 2.7.-.-). Catalysed by GPI ethanolamine phosphate transferase 2/3 subunit F: PIGF.
  2-Polyprenyl-6-methoxyphenol <=> 2-Polyprenyl-6-methoxy-1,4-benzoquinone. 2-Polyprenyl-6-methoxyphenol + Oxygen <=> 2-Polyprenyl-6-methoxy-1,4-benzoquinone + H2O (R08773, EC 1.14.13.-). Catalysed by 4-hydroxy-3-polyprenylbenzoate 5-hydroxylase / 2-methoxy-6-polyprenylphenol 4-hydroxylase: COQ6.
  2-Polyprenyl-6-methoxy-1,4-benzoquinone <=> 2-Polyprenyl-3-methyl-6-methoxy-1,4-benzoquinone. 2-Polyprenyl-6-methoxy-1,4-benzoquinone + S-Adenosyl-L-methionine <=> 2-Polyprenyl-3-methyl-6-methoxy-1,4-benzoquinone + S-Adenosyl-L-homocysteine (R08774). Catalysed by 2-methoxy-6-polyprenyl-1,4-benzoquinol methylase: COQ5.
  2-Polyprenyl-3-methyl-6-methoxy-1,4-benzoquinone <=> 2-Polyprenyl-3-methyl-5-hydroxy-6-methoxy-1,4-benzoquinone. 2-Polyprenyl-3-methyl-6-methoxy-1,4-benzoquinone + Reduced acceptor + Oxygen <=> 2-Polyprenyl-3-methyl-5-hydroxy-6-methoxy-1,4-benzoquinone + Acceptor + H2O (R08775, EC 1.14.13.-). Catalysed by 3-demethoxyubiquinol 3-hydroxylase: COQ7.
  UDP-glucose <=> D-Glucose 1-phosphate. UDP-glucose + H2O <=> UMP + D-Glucose 1-phosphate (R00287, EC 3.6.1.9). Catalysed by ectonucleotide pyrophosphatase/phosphodiesterase family member 1/3: ENPP3, ENPP1.
  Sucrose <=> D-Glucose + D-Fructose. Sucrose + H2O <=> D-Fructose + D-Glucose (R00801, EC 3.2.1.20). Catalysed by maltase-glucoamylase: 104278218; lysosomal alpha-glucosidase: GAA (104275505); neutral alpha-glucosidase C: GANC (104273021).
  D-Glucose 1-phosphate <=> alpha-D-Glucose 1,6-bisphosphate. 3-Phospho-D-glyceroyl phosphate + D-Glucose 1-phosphate <=> 3-Phospho-D-glycerate + alpha-D-Glucose 1,6-bisphosphate (R01660, EC 2.7.1.106). Catalysed by glucose-1,6-bisphosphate synthase: PGM2L1 (104278188).
  Cellobiose <=> D-Glucose. Cellobiose + H2O <=> 2 D-Glucose (R00306, EC 3.2.1.21). Catalysed by beta-glucosidase: 104273330.
  Cellodextrin <=> Cellobiose. Cellodextrin + (n-2) H2O <=> (n-2) D-Glucose + Cellobiose (R02887, EC 3.2.1.21). Catalysed by beta-glucosidase: 104273330.
  beta-D-Glucoside <=> D-Glucose. beta-D-Glucoside + H2O <=> D-Glucose + ROH (R03527, EC 3.2.1.21). Catalysed by beta-glucosidase: 104273330.
  UDP-glucuronate <=> D-Glucuronate. UDP-glucuronate + H2O <=> UDP + D-Glucuronate (R08615, EC 2.4.1.17). Catalysed by glucuronosyltransferase: 104276930, UGT2A1, 104278562, 104278565.
  D-Glucuronolactone <=> D-Glucarate. D-Glucuronolactone + NAD+ + 2 H2O <=> D-Glucarate + NADH + H+ (R02957, EC 1.2.1.3). Catalysed by aldehyde dehydrogenase (NAD+): ALDH2, ALDH3A2; aldehyde dehydrogenase family 9 member A1: ALDH9A1; aldehyde dehydrogenase family 7 member A1: ALDH7A1.
  L-Arabitol <=> L-Arabinose. L-Arabitol + NAD+ <=> L-Arabinose + NADH + H+ (R01758, EC 1.1.1.21). Catalysed by aldehyde reductase: 104267593, AKR1B10 (104267595), 104267956, 104277189.
  L-Arabitol <=> L-Arabinose. L-Arabitol + NADP+ <=> L-Arabinose + NADPH + H+ (R01759, EC 1.1.1.21). Catalysed by aldehyde reductase: 104267593, AKR1B10, 104267956, 104277189.
  (Gal)1 (GlcNAc)3 (LFuc)1 (Man)3 (Asn)1 <=> (Gal)1 (GlcNAc)2 (LFuc)1 (Man)3 (Asn)1. G13057 + H2O <=> N-Acetyl-D-glucosamine + G13058 (R09323, EC 3.2.1.52). Catalysed by hexosaminidase: HEXD (104276750).
  Indole-3-acetaldehyde <=> Indole-3-acetate. Indole-3-acetaldehyde + NAD+ + H2O <=> Indole-3-acetate + NADH + H+ (R02678, EC 1.2.1.3). Catalysed by aldehyde dehydrogenase (NAD+): ALDH2, ALDH3A2; aldehyde dehydrogenase family 9 member A1: ALDH9A1; aldehyde dehydrogenase family 7 member A1: ALDH7A1.
  3,4-Dihydroxyphenylacetaldehyde <=> 3,4-Dihydroxyphenylacetate. 3,4-Dihydroxyphenylacetaldehyde + NAD+ + H2O <=> 3,4-Dihydroxyphenylacetate + NADH + H+ (R03300, EC 1.2.1.5). Catalysed by aldehyde dehydrogenase (NAD(P)+): 104272340.
  3,4-Dihydroxyphenylacetaldehyde <=> 3,4-Dihydroxyphenylacetate. 3,4-Dihydroxyphenylacetaldehyde + NADP+ + H2O <=> 3,4-Dihydroxyphenylacetate + NADPH + H+ (R03302, EC 1.2.1.5). Catalysed by aldehyde dehydrogenase (NAD(P)+): 104272340.
  L-Formylkynurenine <=> Formylanthranilate. L-Formylkynurenine + H2O <=> Formylanthranilate + L-Alanine (R03936, EC 3.7.1.3). Catalysed by kynureninase: KYNU.
  Anthranilate <=> L-Kynurenine. L-Kynurenine + H2O <=> Anthranilate + L-Alanine (R00987, EC 3.7.1.3). Catalysed by kynureninase: KYNU.
  L-Kynurenine <=> 4-(2-Aminophenyl)-2,4-dioxobutanoate. L-Kynurenine + 2-Oxoglutarate <=> 4-(2-Aminophenyl)-2,4-dioxobutanoate + L-Glutamate (R01956, EC 2.6.1.7). Catalysed by kynurenine---oxoglutarate transaminase / cysteine-S-conjugate beta-lyase / glutamine---phenylpyruvate transaminase: KYAT1, KYAT3; kynurenine/2-aminoadipate aminotransferase: AADAT.
  3-Hydroxyanthranilate <=> Cinnavalininate. 2 3-Hydroxyanthranilate + 4 Oxygen <=> Cinnavalininate + 2 Superoxide + 2 Hydrogen peroxide + 2 H+ (R02670, EC 1.11.1.6). Catalysed by catalase: CAT.
  Nicotinamide <=> 1-Methylnicotinamide. S-Adenosyl-L-methionine + Nicotinamide + H+ <=> S-Adenosyl-L-homocysteine + 1-Methylnicotinamide (R01269, EC 2.1.1.1). Catalysed by nicotinamide N-methyltransferase: NNMT (104270024).
  1-Methylnicotinamide <=> N1-Methyl-4-pyridone-5-carboxamide. 1-Methylnicotinamide + Oxygen + H2O <=> N1-Methyl-4-pyridone-5-carboxamide + Hydrogen peroxide + H+ (R04085, EC 1.2.3.1). Catalysed by aldehyde oxidase: 104275859.
  1-Methylnicotinamide <=> N1-Methyl-2-pyridone-5-carboxamide. 1-Methylnicotinamide + Oxygen + H2O <=> N1-Methyl-2-pyridone-5-carboxamide + Hydrogen peroxide + H+ (R08408, EC 1.2.3.1). Catalysed by aldehyde oxidase: 104275859.
  Nicotinate D-ribonucleotide <=> Deamino-NAD+. Deamino-NAD+ + H2O <=> AMP + Nicotinate D-ribonucleotide (R03004, EC 3.6.1.22, 3.6.1.9). Catalysed by ectonucleotide pyrophosphatase/phosphodiesterase family member 1/3: ENPP3, ENPP1; NAD+ diphosphatase: NUDT12 (104266965), NUDT13 (104279029).
  Nicotinate D-ribonucleotide <=> Nicotinate D-ribonucleoside. Nicotinate D-ribonucleotide + H2O <=> Nicotinate D-ribonucleoside + Orthophosphate (R03346, EC 3.1.3.5). Catalysed by 5'-nucleotidase: 104269202, 104273202, NT5C, 104279551, NT5C2, 104280998; 5'-nucleotidase: NT5E.
  Nicotinate D-ribonucleotide <=> Nicotinate D-ribonucleoside. Nicotinate D-ribonucleotide + ADP <=> Nicotinate D-ribonucleoside + ATP (R03347, EC 2.7.1.173). Catalysed by nicotinamide/nicotinate riboside kinase: NMRK1 (104275609), 104279341, NMRK2 (104280193).
  NAD+ <=> Nicotinamide. NAD+ + H2O <=> Nicotinamide + ADP-ribose (R00102, EC 3.2.2.6). Catalysed by ADP-ribosyl cyclase 1: CD38 (104267215); ADP-ribosyl cyclase 2: BST1 (104272885); NAD(+) hydrolase SARM1: SARM1 (104278940).
  NAD+ <=> NADP+. ATP + NAD+ <=> ADP + NADP+ (R00104, EC 2.7.1.23). Catalysed by NAD+ kinase: NADK (104267860), NADK2 (104271095).
  NAD+ <=> Nicotinamide. NAD+ + Histone N6-acetyl-L-lysine + H2O <=> Nicotinamide + Histone-L-lysine + O-Acetyl-ADP-ribose + H+ (R10633, EC 2.3.1.286). Catalysed by NAD-dependent protein deacetylase sirtuin 1: SIRT1 (104277514); NAD-dependent protein deacetylase sirtuin 3: SIRT3 (104281120); NAD-dependent protein deacetylase/lipoamidase sirtuin 4: SIRT4 (104268395); NAD-dependent protein deacetylase sirtuin 5: SIRT5 (104277634); NAD-dependent protein deacetylase sirtuin 6: 104276104.
  NAD+ <=> Nicotinamide. NAD+ + Protein N6-acetyl-L-lysine + H2O <=> Nicotinamide + Protein lysine + O-Acetyl-ADP-ribose + H+ (R10634, EC 2.3.1.286). Catalysed by NAD-dependent protein deacetylase sirtuin 1: SIRT1; NAD-dependent protein deacetylase sirtuin 3: SIRT3; NAD-dependent protein deacetylase/lipoamidase sirtuin 4: SIRT4; NAD-dependent protein deacetylase sirtuin 5: SIRT5; NAD-dependent protein deacetylase sirtuin 6: 104276104.
  NAD+ <=> NADP+. NADPH + NAD+ + H+ <=> NADP+ + NADH + H+ (R13176, EC 7.1.1.1). Catalysed by proton-translocating NAD(P)+ transhydrogenase: 104273765.
  dGDP <=> dGTP. dGTP + Pyruvate <=> dGDP + Phosphoenolpyruvate (R01858, EC 2.7.1.40). Catalysed by pyruvate kinase: PKM.
  dGDP <=> dGMP. ATP + dGMP <=> ADP + dGDP (R02090, EC 2.7.4.8). Catalysed by guanylate kinase: GUK1.
  dCDP <=> dCMP. ATP + dCMP <=> ADP + dCDP (R01665, EC 2.7.4.14). Catalysed by UMP-CMP kinase: CMPK1; UMP-CMP kinase 2, mitochondrial: CMPK2.
  Links Enzyme N6-(lipoyl)lysine + 4-Methyl-2-oxopentanoate and [Dihydrolipoyllysine-residue (2-methylpropanoyl)transferase] S-(3-methylbutanoyl)dihydrolipoyllysine. 4-Methyl-2-oxopentanoate + Enzyme N6-(lipoyl)lysine <=> [Dihydrolipoyllysine-residue (2-methylpropanoyl)transferase] S-(3-methylbutanoyl)dihydrolipoyllysine + CO2 (R01702, EC 1.2.4.4). Catalysed by 2-oxoisovalerate dehydrogenase E1 component subunit beta: BCKDHB.
  L-Arginine <=> N(omega)-Hydroxyarginine. L-Arginine + Oxygen + NADPH + H+ <=> N(omega)-Hydroxyarginine + NADP+ + H2O (R00558, EC 1.14.13.39). Catalysed by nitric-oxide synthase, brain: NOS1 (104270931); nitric-oxide synthase, inducible: NOS2 (104271221).
  N(omega)-Hydroxyarginine <=> Nitric oxide. NADPH + 2 N(omega)-Hydroxyarginine + 2 Oxygen + H+ <=> NADP+ + 2 Nitric oxide + 2 L-Citrulline + 2 H2O (R00111, EC 1.14.13.39). Catalysed by nitric-oxide synthase, brain: NOS1; nitric-oxide synthase, inducible: NOS2.
  4-Guanidinobutanoate <=> 4-Aminobutanoate. L-Arginine + 4-Aminobutanoate <=> L-Ornithine + 4-Guanidinobutanoate (R01989, EC 2.1.4.1). Catalysed by glycine amidinotransferase: GATM.
  4-Aminobutanoate <=> Homocarnosine. Homocarnosine + H2O <=> 4-Aminobutanoate + L-Histidine (R01992, EC 3.4.13.18, 3.4.13.20). Catalysed by beta-Ala-His dipeptidase: CNDP1; cytosolic nonspecific dipeptidase: CNDP2.
  4-Guanidinobutanoate <=> 4-Aminobutanoate. 4-Guanidinobutanoate + H2O <=> 4-Aminobutanoate + Urea (R01990, EC 3.5.3.7). Catalysed by taurocyamine/4-guanidinobutanoate/3-guanidinopropanoate hydrolase: AGMAT (104278824).
  D-Arginine <=> 5-Guanidino-2-oxopentanoate. D-Arginine + H2O + Oxygen <=> 5-Guanidino-2-oxopentanoate + Ammonia + Hydrogen peroxide (R02923, EC 1.4.3.3). Catalysed by D-amino-acid oxidase: DAO.
  L-Citrulline <=> L-Arginine. 2 L-Arginine + 4 Oxygen + 3 NADPH + 3 H+ <=> 2 Nitric oxide + 2 L-Citrulline + 3 NADP+ + 4 H2O (R00557, EC 1.14.13.39). Catalysed by nitric-oxide synthase, brain: NOS1; nitric-oxide synthase, inducible: NOS2.
  Pyridoxamine phosphate <=> Pyridoxamine. ATP + Pyridoxamine <=> ADP + Pyridoxamine phosphate (R02493, EC 2.7.1.35). Catalysed by pyridoxine kinase: PDXK.
  Pyridoxamine phosphate <=> Pyridoxamine. Pyridoxamine + Orthophosphate <=> Pyridoxamine phosphate + H2O (R02494, EC 3.1.3.74). Catalysed by pyridoxal phosphate phosphatase PHOSPHO2: PHOSPHO2.
  D-Gluconic acid <=> D-Glucono-1,5-lactone. D-Glucono-1,5-lactone + H2O <=> D-Gluconic acid (R01519, EC 3.1.1.17). Catalysed by gluconolactonase: 104273943, 104273944.
  D-Gluconic acid <=> 6-Phospho-D-gluconate. ATP + D-Gluconic acid <=> ADP + 6-Phospho-D-gluconate (R01737, EC 2.7.1.12). Catalysed by gluconokinase: IDNK (104270194).
  Tryptamine <=> Indole-3-acetaldehyde. Tryptamine + H2O + Oxygen <=> Indole-3-acetaldehyde + Ammonia + Hydrogen peroxide (R02173, EC 1.4.3.4). Catalysed by monoamine oxidase: 104270455.
  Pregnenolone <=> 3beta-Hydroxypregn-5-en-20-one sulfate. Pregnenolone + Sulfate <=> 3beta-Hydroxypregn-5-en-20-one sulfate + H2O (R08942, EC 3.1.6.2). Catalysed by steryl-sulfatase: 104281463.
  Pregnenolone <=> 3beta-Hydroxypregn-5-en-20-one sulfate. Pregnenolone + 3'-Phosphoadenylyl sulfate <=> 3beta-Hydroxypregn-5-en-20-one sulfate + Adenosine 3',5'-bisphosphate (R08978, EC 2.8.2.2). Catalysed by alcohol sulfotransferase: 104281055.
  17alpha-Hydroxyprogesterone <=> Androstenedione. 17alpha-Hydroxyprogesterone + [Reduced NADPH---hemoprotein reductase] + Oxygen <=> Androstenedione + Acetate + [Oxidized NADPH---hemoprotein reductase] + H2O (R08518, EC 1.14.14.32). Catalysed by steroid 17alpha-monooxygenase / 17alpha-hydroxyprogesterone deacetylase: 104273742.
  11beta-Hydroxyandrost-4-ene-3,17-dione <=> Adrenosterone. 11beta-Hydroxyandrost-4-ene-3,17-dione + NADP+ <=> Adrenosterone + NADPH + H+ (R04758, EC 1.1.1.146). Catalysed by corticosteroid 11-beta-dehydrogenase isozyme 1: 104267047, HSD11B1.
  Androstenedione <=> 5alpha-Androstane-3,17-dione. 5alpha-Androstane-3,17-dione + NADP+ <=> Androstenedione + NADPH + H+ (R10242, EC 1.3.1.22). Catalysed by 3-oxo-5-alpha-steroid 4-dehydrogenase 1: SRD5A1; 3-oxo-5-alpha-steroid 4-dehydrogenase 2: SRD5A2; 3-oxo-5-alpha-steroid 4-dehydrogenase 3 / polyprenol reductase: SRD5A3.
  5alpha-Androstane-3,17-dione <=> Dihydrotestosterone. 5alpha-Androstane-3,17-dione + NADPH + H+ <=> Dihydrotestosterone + NADP+ (R13220, EC 1.1.1.64). Catalysed by testosterone 17beta-dehydrogenase (NADP+): HSD17B3.
  Androsterone <=> 5alpha-Androstane-3,17-dione. Androsterone + NAD+ <=> 5alpha-Androstane-3,17-dione + NADH + H+ (R02476, EC 1.1.1.-). Catalysed by retinol dehydrogenase / 3alpha-hydroxysteroid dehydrogenase: DHRS9.
  Androsterone <=> Androsterone glucuronide. Androsterone + UDP-glucuronate <=> Androsterone glucuronide + UDP (R02478, EC 2.4.1.17). Catalysed by glucuronosyltransferase: 104276930, UGT2A1, 104278562, 104278565.
  Progesterone <=> 5beta-Pregnane-3,20-dione. 5beta-Pregnane-3,20-dione + Acceptor <=> Progesterone + Reduced acceptor (R02215, EC 1.3.99.6). Catalysed by 3-oxo-5-beta-steroid 4-dehydrogenase: 104268300.
  Progesterone <=> 5beta-Pregnane-3,20-dione. Progesterone + NADPH + H+ <=> 5beta-Pregnane-3,20-dione + NADP+ (R02219, EC 1.3.1.3). Catalysed by 3-oxo-5-beta-steroid 4-dehydrogenase: 104268300.
  Dehydroepiandrosterone <=> Dehydroepiandrosterone sulfate. Dehydroepiandrosterone sulfate + H2O <=> Dehydroepiandrosterone + Sulfate (R03404, EC 3.1.6.2). Catalysed by steryl-sulfatase: 104281463.
  Dehydroepiandrosterone <=> Dehydroepiandrosterone sulfate. 3'-Phosphoadenylyl sulfate + Dehydroepiandrosterone <=> Adenosine 3',5'-bisphosphate + Dehydroepiandrosterone sulfate (R03405, EC 2.8.2.2). Catalysed by alcohol sulfotransferase: 104281055.
  Estrone <=> Estradiol-17beta. Estradiol-17beta + NAD+ <=> Estrone + NADH + H+ (R02352, EC 1.1.1.62). Catalysed by 17beta-estradiol 17-dehydrogenase / very-long-chain 3-oxoacyl-CoA reductase: HSD17B12 (104277546); 17beta-estradiol 17-dehydrogenase / 3alpha(17beta)-hydroxysteroid dehydrogenase (NAD+): HSD17B2; 17beta-estradiol 17-dehydrogenase / 3beta-hydroxysteroid 3-dehydrogenase: HSD17B7.
  Estradiol-17beta <=> 19-Oxotestosterone. 19-Oxotestosterone + Oxygen + [Reduced NADPH---hemoprotein reductase] <=> Estradiol-17beta + Formate + [Oxidized NADPH---hemoprotein reductase] + H2O (R03087, EC 1.14.14.14). Catalysed by aromatase: 104280735.
  19-Oxotestosterone <=> 19-Hydroxytestosterone. 19-Hydroxytestosterone + [Reduced NADPH---hemoprotein reductase] + Oxygen <=> 19-Oxotestosterone + [Oxidized NADPH---hemoprotein reductase] + 2 H2O (R04761, EC 1.14.14.14). Catalysed by aromatase: 104280735.
  19-Hydroxytestosterone <=> Testosterone. Testosterone + [Reduced NADPH---hemoprotein reductase] + Oxygen <=> 19-Hydroxytestosterone + [Oxidized NADPH---hemoprotein reductase] + H2O (R02501, EC 1.14.14.14). Catalysed by aromatase: 104280735.
  Testosterone <=> Androstenediol. Testosterone + H+ + NADH <=> Androstenediol + NAD+ (R02499, EC 1.1.1.145, 5.3.3.1). Catalysed by 3beta-hydroxy-Delta5-steroid dehydrogenase / steroid Delta-isomerase: 104277939.
  Estriol <=> 16alpha-Hydroxyestrone. Estriol + NAD+ <=> 16alpha-Hydroxyestrone + NADH + H+ (R04681, EC 1.1.1.62). Catalysed by 17beta-estradiol 17-dehydrogenase / very-long-chain 3-oxoacyl-CoA reductase: HSD17B12; 17beta-estradiol 17-dehydrogenase / 3alpha(17beta)-hydroxysteroid dehydrogenase (NAD+): HSD17B2; 17beta-estradiol 17-dehydrogenase / 3beta-hydroxysteroid 3-dehydrogenase: HSD17B7.
  Estriol <=> 16alpha-Hydroxyestrone. Estriol + NADP+ <=> 16alpha-Hydroxyestrone + NADPH + H+ (R04682, EC 1.1.1.62). Catalysed by 17beta-estradiol 17-dehydrogenase / very-long-chain 3-oxoacyl-CoA reductase: HSD17B12; 17beta-estradiol 17-dehydrogenase / 3alpha(17beta)-hydroxysteroid dehydrogenase (NAD+): HSD17B2; 17beta-estradiol 17-dehydrogenase / 3beta-hydroxysteroid 3-dehydrogenase: HSD17B7.
  Estrone <=> Estradiol-17beta. Estradiol-17beta + NADP+ <=> Estrone + NADPH + H+ (R02353, EC 1.1.1.62). Catalysed by 17beta-estradiol 17-dehydrogenase / very-long-chain 3-oxoacyl-CoA reductase: HSD17B12; 17beta-estradiol 17-dehydrogenase / 3alpha(17beta)-hydroxysteroid dehydrogenase (NAD+): HSD17B2; 17beta-estradiol 17-dehydrogenase / 3beta-hydroxysteroid 3-dehydrogenase: HSD17B7.
  Estrone <=> 16alpha-Hydroxyestrone. Estrone + H+ + Oxygen + NADPH <=> 16alpha-Hydroxyestrone + NADP+ + H2O (R02356, EC 1.14.14.1). Catalysed by cytochrome P450 family 3 subfamily A: 104269979.
  Thymidine <=> dTMP. ATP + Thymidine <=> ADP + dTMP (R01567, EC 2.7.1.21). Catalysed by thymidine kinase: TK1 (104267384), TK2 (104269590).
  dTMP <=> dTDP. dTDP + H2O <=> dTMP + Orthophosphate (R02092, EC 3.6.1.5). Catalysed by apyrase: ENTPD8, ENTPD1.
  dTDP <=> dTTP. dTTP + H2O <=> dTDP + Orthophosphate (R02095, EC 3.6.1.5). Catalysed by apyrase: ENTPD8, ENTPD1.
  dTTP <=> dTMP. dTTP + H2O <=> dTMP + Diphosphate (R11323, EC 3.6.1.9, 3.6.1.-). Catalysed by ectonucleotide pyrophosphatase/phosphodiesterase family member 1/3: ENPP3, ENPP1; putative bifunctional nucleoside triphosphate pyrophosphatase / methyltransferase: ASMTL.
  Thymidine <=> dTMP. dTMP + H2O <=> Thymidine + Orthophosphate (R01569, EC 3.1.3.5). Catalysed by 5'-nucleotidase: 104269202, 104273202, NT5C, 104279551, NT5C2, 104280998; 5'-nucleotidase: NT5E.
  iGb3-Cer + UDP-N-acetyl-D-galactosamine <=> iGb4-Cer. UDP-N-acetyl-D-galactosamine + iGb3-Cer <=> UDP + iGb4-Cer (R11321, EC 2.4.1.79). Catalysed by galactosylgalactosylglucosylceramide beta-D-acetylgalactosaminyltransferase: B3GALNT1.
  iGb4-Cer + UDP-N-acetyl-D-galactosamine <=> (Gal)2 (GalNAc)2 (Glc)1 (Cer)1. UDP-N-acetyl-D-galactosamine + iGb4-Cer <=> UDP + G02977 (R11322, EC 2.4.1.88). Catalysed by globoside alpha-N-acetylgalactosaminyltransferase: GBGT1 (104273399).
  Thomsen-Friedenreich antigen <=> Sialyl T antigen. CMP-N-acetylneuraminate + Thomsen-Friedenreich antigen <=> CMP + Sialyl T antigen (R05913, EC 2.4.3.4). Catalysed by beta-galactoside alpha-2,3-sialyltransferase (sialyltransferase 4A): ST3GAL1 (104280023).
  Sialyl T antigen <=> (Gal)1 (GalNAc)1 (Neu5Ac)2 (Ser/Thr)1. CMP-N-acetylneuraminate + Sialyl T antigen <=> CMP + G00027 (R05914, EC 2.4.3.3, 2.4.3.7). Catalysed by N-acetylgalactosaminide alpha-2,6-sialyltransferase (sialyltransferase 7C): 104280396; N-acetylgalactosaminide alpha-2,6-sialyltransferase (sialyltransferase 7D): ST6GALNAC4 (104276423); alpha-N-acetylgalactosaminide alpha-2,6-sialyltransferase (sialyltransferase 7A): ST6GALNAC1 (104270820); alpha-N-acetylgalactosaminide alpha-2,6-sialyltransferase (sialyltransferase 7B): ST6GALNAC2 (104277734).
  (GalNAc)1 (GlcNAc)1 (Ser/Thr)1 <=> (Gal)1 (GalNAc)1 (GlcNAc)1 (Ser/Thr)1. UDP-D-galactose + G00031 <=> UDP + G00032 (R07628, EC 2.4.1.-). Catalysed by beta-1,4-galactosyltransferase 5: B4GALT5.
  Biotin <=> Biotinyl-5'-AMP. ATP + Biotin <=> Diphosphate + Biotinyl-5'-AMP (R01074, EC 6.3.4.10, 6.3.4.11, 6.3.4.15, 6.3.4.9). Catalysed by biotin---protein ligase: 104273981.
  Biotinyl-5'-AMP <=> Holo-[carboxylase]. Biotinyl-5'-AMP + Apo-[carboxylase] <=> AMP + Holo-[carboxylase] (R05145, EC 6.3.4.10, 6.3.4.11, 6.3.4.15, 6.3.4.9). Catalysed by biotin---protein ligase: 104273981.
  HCO3- <=> CO2. HCO3- + H+ <=> CO2 + H2O (R10092, EC 4.2.1.1). Catalysed by carbonic anhydrase 2: CA2 (104278822); carbonic anhydrase 4: CA4 (104272056).
  Starch <=> alpha-D-Glucose. Starch + H2O <=> D-Glucose + Starch (R01790, EC 3.2.1.3). Catalysed by maltase-glucoamylase: 104278218.
  Starch <=> Dextrin. Starch <=> Dextrin + Maltose (R02112, EC 3.2.1.1). Catalysed by alpha-amylase: 104279462.
  Maltodextrin <=> Maltose. Maltodextrin + H2O <=> Maltose (R11262, EC 3.2.1.1). Catalysed by alpha-amylase: 104279462.
  Maltose <=> D-Glucose. Maltose + H2O <=> 2 D-Glucose (R00028, EC 3.2.1.20). Catalysed by maltase-glucoamylase: 104278218; lysosomal alpha-glucosidase: GAA; neutral alpha-glucosidase C: GANC.
  S-Adenosyl-L-homocysteine <=> S-Adenosyl-L-methionine. S-Adenosyl-L-methionine + Glycine <=> S-Adenosyl-L-homocysteine + Sarcosine (R00367, EC 2.1.1.20). Catalysed by glycine N-methyltransferase: GNMT (104279738).
  6-Pyruvoyltetrahydropterin <=> 6-Lactoyl-5,6,7,8-tetrahydropterin. 6-Lactoyl-5,6,7,8-tetrahydropterin + NADP+ <=> 6-Pyruvoyltetrahydropterin + NADPH + H+ (R04285, EC 1.1.1.184, 1.1.1.21). Catalysed by aldehyde reductase: 104267593, AKR1B10, 104267956, 104277189; carbonyl reductase 1: 104267740.
  6-Lactoyl-5,6,7,8-tetrahydropterin <=> Tetrahydrobiopterin. Tetrahydrobiopterin + NADP+ <=> 6-Lactoyl-5,6,7,8-tetrahydropterin + NADPH + H+ (R01813, EC 1.1.1.153). Catalysed by sepiapterin reductase: SPR.
  Tetrahydrobiopterin <=> Dihydrobiopterin. Dihydrobiopterin + NADH + H+ <=> Tetrahydrobiopterin + NAD+ (R01793, EC 1.5.1.34). Catalysed by dihydropteridine reductase: QDPR (104274365).
  7,8-Dihydrobiopterin <=> Sepiapterin. 7,8-Dihydrobiopterin + NADP+ <=> Sepiapterin + NADPH + H+ (R02975, EC 1.1.1.153, 1.1.1.184). Catalysed by sepiapterin reductase: SPR; carbonyl reductase 1: 104267740.
  Tetrahydrobiopterin <=> Dihydrobiopterin. Dihydrobiopterin + NADPH + H+ <=> Tetrahydrobiopterin + NADP+ (R01794, EC 1.5.1.34). Catalysed by dihydropteridine reductase: QDPR.
  Tetrahydrobiopterin <=> 4a-Hydroxytetrahydrobiopterin. L-Phenylalanine + Tetrahydrobiopterin + Oxygen <=> L-Tyrosine + 4a-Hydroxytetrahydrobiopterin (R07211, EC 1.14.16.1). Catalysed by phenylalanine-4-hydroxylase: PAH.
  4a-Hydroxytetrahydrobiopterin <=> Dihydrobiopterin. 4a-Hydroxytetrahydrobiopterin <=> Dihydrobiopterin + H2O (R04734, EC 4.2.1.96). Catalysed by 4a-hydroxytetrahydrobiopterin dehydratase: PCBD1 (104268869).
  Tetrahydrobiopterin <=> 4a-Hydroxytetrahydrobiopterin. L-Tyrosine + Tetrahydrobiopterin + Oxygen <=> 3,4-Dihydroxy-L-phenylalanine + 4a-Hydroxytetrahydrobiopterin (R07212, EC 1.14.16.2). Catalysed by tyrosine 3-monooxygenase: 104277176, TH.
  Tetrahydrobiopterin <=> 4a-Hydroxytetrahydrobiopterin. L-Tryptophan + Tetrahydrobiopterin + Oxygen <=> 5-Hydroxy-L-tryptophan + 4a-Hydroxytetrahydrobiopterin (R07213, EC 1.14.16.4). Catalysed by tryptophan 5-monooxygenase: TPH1, TPH2.
  Tetrahydrobiopterin <=> 6-(1'-Hydroxy-2'-oxopropyl)-tetrahydropterin. Tetrahydrobiopterin + NADP+ <=> 6-(1'-Hydroxy-2'-oxopropyl)-tetrahydropterin + NADPH + H+ (R11764, EC 1.1.1.21). Catalysed by aldehyde reductase: 104267593, AKR1B10, 104267956, 104277189.
  6-(1'-Hydroxy-2'-oxopropyl)-tetrahydropterin <=> 6-Pyruvoyltetrahydropterin. 6-(1'-Hydroxy-2'-oxopropyl)-tetrahydropterin + NADP+ <=> 6-Pyruvoyltetrahydropterin + NADPH + H+ (R11763, EC 1.1.1.153). Catalysed by sepiapterin reductase: SPR.
  Tetrahydrobiopterin <=> 7,8-Dihydrobiopterin. Tetrahydrobiopterin + NADP+ <=> 7,8-Dihydrobiopterin + NADPH + H+ (R11765, EC 1.5.1.3). Catalysed by dihydrofolate reductase: 104278237.
  Naringenin <=> Naringenin 7-O-beta-D-glucoside. Naringenin 7-O-beta-D-glucoside + H2O <=> Naringenin + beta-D-Glucose (R13081, EC 3.2.1.21). Catalysed by beta-glucosidase: 104273330.
  N-Acetylneuraminate <=> N-Acetyl-D-mannosamine. N-Acetylneuraminate <=> N-Acetyl-D-mannosamine + Pyruvate (R01811, EC 4.1.3.3). Catalysed by N-acetylneuraminate lyase: NPL (104279276).
  Tyramine <=> 4-Hydroxyphenylacetaldehyde. Tyramine + H2O + Oxygen <=> 4-Hydroxyphenylacetaldehyde + Ammonia + Hydrogen peroxide (R02382, EC 1.4.3.21, 1.4.3.4). Catalysed by monoamine oxidase: 104270455; primary-amine oxidase: 104277039.
  Very-long-chain acyl-CoA <=> Very-long-chain trans-2,3-dehydroacyl-CoA. Very-long-chain acyl-CoA + NADP+ <=> Very-long-chain trans-2,3-dehydroacyl-CoA + NADPH + H+ (R10828, EC 1.3.1.93). Catalysed by very-long-chain enoyl-CoA reductase: TECR (104273539).
  1,3-Diaminopropane <=> 3-Aminopropanal. 1,3-Diaminopropane + Oxygen + H2O <=> 3-Aminopropanal + Ammonia + Hydrogen peroxide (R03139, EC 1.4.3.21). Catalysed by primary-amine oxidase: 104277039.
  (S)-4-Hydroxymandelonitrile <=> Dhurrin. Dhurrin + H2O <=> (S)-4-Hydroxymandelonitrile + beta-D-Glucose (R10035, EC 3.2.1.21). Catalysed by beta-glucosidase: 104273330.
  Sphinganine 1-phosphate <=> Ethanolamine phosphate. Sphinganine 1-phosphate <=> Ethanolamine phosphate + Hexadecanal (R02464, EC 4.1.2.27). Catalysed by sphinganine-1-phosphate aldolase: SGPL1.
  Ethanolamine phosphate <=> Acetaldehyde. Ethanolamine phosphate + H2O <=> Acetaldehyde + Ammonia + Orthophosphate (R00748, EC 4.2.3.2). Catalysed by ethanolamine-phosphate phospho-lyase: ETNPPL (104267937).
  Sphinganine <=> Dihydroceramide. Dihydroceramide + H2O <=> Fatty acid + Sphinganine (R06518, EC 3.5.1.23). Catalysed by acid ceramidase: ASAH1; neutral ceramidase: ASAH2.
  Sphinganine <=> Sphinganine 1-phosphate. Sphinganine 1-phosphate + H2O <=> Sphinganine + Orthophosphate (R06520, EC 3.1.3.4). Catalysed by phospholipid phosphatase: PLPP3, 104274217, 104276948; sphingosine-1-phosphate phosphatase 1: SGPP1 (104278959); sphingosine-1-phosphate phosphotase 2: SGPP2 (104281235).
  Phytosphingosine <=> Phytoceramide. Phytoceramide + H2O <=> Fatty acid + Phytosphingosine (R06528, EC 3.5.1.23). Catalysed by acid ceramidase: ASAH1; neutral ceramidase: ASAH2.
